Reactions with no subsystem in Lactobacillus reuteri ERR2221127
Subsystem of AGORA2 Lactobacillus reuteri ERR2221127, a genome-scale metabolic model of Lactobacillus reuteri ERR2221127, version 2.01. It holds 1 reaction.

- 0.0030965 10-Formyltetrahydrofolate + 0.0030965 2-Demethylmenaquinone 8 + 0.0030965 5-Methyltetrahydrofolate + 0.0030965 acyl carrier protein + 0.025011 Peptidoglycan polymer (n subunits) + 0.0030965 Adenosylcobalamin + 0.42793 L-alanine + 0.0030965 S-Adenosyl-L-methionine + 0.2467 L-arginine + 0.20083 L-asparagine + 0.20083 L-aspartate + 40.1102 ATP + 0.0030965 calcium(2+) + 0.0030965 Chloride + 0.010648 cardiolipin (tetraoctadecanoyl, n-C18:0) + 0.010648 cardiolipin (14-methyl-hexadecanoyl, anteiso-C17) + 0.010648 cardiolipin (15-methyl-hexadecanoyl, iso-C17) + 0.0030965 Coenzyme A + 0.0030965 Co2+ + 0.084104 CTP + 0.0030965 Cu2+ + 0.076147 L-cysteine + 0.019721 dATP + 0.012324 dCTP + 0.012324 dGTP + DNA replication + 0.019721 dTTP + 0.0030965 Flavin adenine dinucleotide oxidized + 0.0030965 Fe2+ + 0.0030965 Fe3+ + 0.21909 L-glutamine + 0.21909 L-glutamate + 0.50987 Glycine + 0.001806 glycerol teichoic acid (n=45), linked, unsubstituted + 0.001806 glycerol teichoic acid (n=45), linked, D-ala substituted + 0.001806 glycerol teichoic acid (n=45), linked, glucose substituted + 0.0030965 Reduced glutathione + 0.13541 GTP + 35.5403 Water + 0.079264 L-histidine + 0.2418 L-isoleucine + 0.0030965 potassium + 0.37539 L-leucine + 0.28544 L-lysine + 0.1278 L-methionine + 0.0030965 magnesium + 0.0030965 Mn2+ + 0.0030965 Menaquinone 8 + 0.0030965 Nicotinamide adenine dinucleotide + 0.0030965 Nicotinamide adenine dinucleotide phosphate + 0.010648 phosphatidylethanolamine (dioctadecanoyl, n-C18:0) + 0.010648 Phosphatidylethanolamine (14-methyl-hexadecanoyl, anteiso-C17) + 0.010648 Phosphatidylethanolamine (15-methyl-hexadecanoyl, iso-C17) + 0.010648 Phosphatidylglycerol (dioctadecanoyl, n-C18:0) + 0.010648 Phosphatidylglycerol (14-methyl-hexadecanoyl, anteiso-C17) + 0.010648 Phosphatidylglycerol (15-methyl-hexadecanoyl, iso-C17) + 0.15452 L-phenylalanine + 0.0030965 Protoheme + 0.18435 L-proline + Protein biosynthesis + 0.0030965 Putrescine + 0.0030965 Pyridoxal 5-phosphate + 0.0030965 Ubiquinone-8 + 0.0030965 Riboflavin + RNA transcription + 0.17946 L-serine + 0.0030965 Siroheme + 0.0030965 sulfate + 0.0030965 Spermidine + 0.001885 minor teichoic acid (acetylgalactosamine glucose phosphate, n=30) + 0.0030965 5,6,7,8-Tetrahydrofolate + 0.0030965 Thiamine diphosphate + 0.21107 L-threonine + 0.047202 L-tryptophan + 0.12068 L-tyrosine + 0.025011 Undecaprenyl diphosphate + 0.090832 UTP + 0.35223 L-valine + 0.0030965 Zinc → 0.025011 Peptidoglycan polymer (n-1 subunits) + 40 ADP + 0.0030965 apoprotein + Produced biomass + 0.0030965 Cobinamide + 0.0030965 5,6-Dimethylbenzimidazole + 40 proton + 39.9969 hydrogenphosphate + 0.48461 Diphosphate in the cytoplasm. bio1, no gene assigned.